AGORA2 Enterococcus faecalis V587: Citric acid cycle
Organism: Enterococcus faecalis V587
4 reactions and 6 genes.

1. Citrate Lyase, EC 4.1.3.6
   Citrate → Acetate + Oxaloacetate  (cytosol)
   Genes: UCK_RS19615 or UCK_RS19610 or UCK_RS19620

2. Malate Dehydrogenase, EC 1.1.1.299, 1.1.1.37
   L-malate + NAD+ ⇌ H+ + NADH + Oxaloacetate  (cytosol)
   Genes: 1158623.3.3123_38.peg or 1158623.3.368_38.peg

3. fumarate reductase, EC 1.3.99.1
   Fumarate + Ubiquinol-8 → Ubiquinone-8 + Succinate  (cytosol)

4. succinate dehydrogenase, EC 1.3.5.2
   FAD + Succinate ⇌ FADH2 + Fumarate  (cytosol)
   Genes: UCK_RS15975